Biosynthesis of nucleotide sugars - Sporomusa ovata
KEGG pathway sova01250
Organism: Sporomusa ovata (Prokaryotes > Bacteria > other Bacillota > Sporomusa)
Genes are placed on KEGG's reference pathway by orthology. The organism may not use every step.
Only part of this genome's gene assignments is listed here.
Class: Pathway map

[UDP-MurNAc biosynthesis, Fru-6P => UDP-MurNAc (module M00995, complete in this genome)]
Step 1: D-Fructose 6-phosphate => D-Glucosamine 6-phosphate. L-Glutamine + D-Fructose 6-phosphate <=> L-Glutamate + D-Glucosamine 6-phosphate (R00768, EC 2.6.1.16). Catalysed by glutamine---fructose-6-phosphate transaminase (isomerizing): glmS_1 (SOV_05190).
Step 2: D-Glucosamine 6-phosphate => alpha-D-Glucosamine 1-phosphate. alpha-D-Glucosamine 1-phosphate <=> D-Glucosamine 6-phosphate (R02060, EC 5.4.2.10). Catalysed by phosphoglucosamine mutase: glmM (SOV_05180).
Step 3: alpha-D-Glucosamine 1-phosphate => N-Acetyl-alpha-D-glucosamine 1-phosphate. Acetyl-CoA + alpha-D-Glucosamine 1-phosphate <=> CoA + N-Acetyl-alpha-D-glucosamine 1-phosphate (R05332, EC 2.3.1.157). Catalysed by bifunctional UDP-N-acetylglucosamine pyrophosphorylase / glucosamine-1-phosphate N-acetyltransferase: glmU (SOV_02210).
Step 4: N-Acetyl-alpha-D-glucosamine 1-phosphate => UDP-N-acetyl-alpha-D-glucosamine. UTP + N-Acetyl-alpha-D-glucosamine 1-phosphate <=> Diphosphate + UDP-N-acetyl-alpha-D-glucosamine (R00416, EC 2.7.7.23). Catalysed by bifunctional UDP-N-acetylglucosamine pyrophosphorylase / glucosamine-1-phosphate N-acetyltransferase: glmU.
Step 5: UDP-N-acetyl-alpha-D-glucosamine => UDP-N-acetyl-3-(1-carboxyvinyl)-D-glucosamine. Phosphoenolpyruvate + UDP-N-acetyl-alpha-D-glucosamine <=> UDP-N-acetyl-3-(1-carboxyvinyl)-D-glucosamine + Orthophosphate (R00660, EC 2.5.1.7). Catalysed by UDP-N-acetylglucosamine 1-carboxyvinyltransferase: murAA_1 (SOV_16690), murAA_2 (SOV_41440).
Step 6: UDP-N-acetyl-3-(1-carboxyvinyl)-D-glucosamine => UDP-N-acetylmuramate. UDP-N-acetylmuramate + NAD+ <=> UDP-N-acetyl-3-(1-carboxyvinyl)-D-glucosamine + NADH + H+ (R03191, EC 1.3.1.98). Catalysed by UDP-N-acetylmuramate dehydrogenase: murB (SOV_23640). Alternatively: UDP-N-acetylmuramate + NADP+ <=> UDP-N-acetyl-3-(1-carboxyvinyl)-D-glucosamine + NADPH + H+ (R03192, EC 1.3.1.98). Catalysed by UDP-N-acetylmuramate dehydrogenase: murB.

[CMP-KDO biosynthesis, ribulose-5P => CMP-KDO (module M00063, complete in this genome)]
Step 1: D-Ribulose 5-phosphate => D-Arabinose 5-phosphate. D-Arabinose 5-phosphate <=> D-Ribulose 5-phosphate (R01530, EC 5.3.1.13). Catalysed by arabinose-5-phosphate isomerase: kdsD (SOV_41030).
Step 2: D-Arabinose 5-phosphate => 3-Deoxy-D-manno-octulosonate 8-phosphate. 3-Deoxy-D-manno-octulosonate 8-phosphate + Orthophosphate <=> Phosphoenolpyruvate + D-Arabinose 5-phosphate + H2O (R03254, EC 2.5.1.55). Catalysed by 2-dehydro-3-deoxyphosphooctonate aldolase (KDO 8-P synthase): kdsA (SOV_41040).
Step 3: 3-Deoxy-D-manno-octulosonate 8-phosphate => 3-Deoxy-D-manno-octulosonate. 3-Deoxy-D-manno-octulosonate 8-phosphate + H2O <=> 3-Deoxy-D-manno-octulosonate + Orthophosphate (R03350, EC 3.1.3.45). Catalysed by 3-deoxy-D-manno-octulosonate 8-phosphate phosphatase (KDO 8-P phosphatase): kdsC (SOV_41020).
Step 4: 3-Deoxy-D-manno-octulosonate => CMP-3-deoxy-D-manno-octulosonate. CTP + 3-Deoxy-D-manno-octulosonate <=> Diphosphate + CMP-3-deoxy-D-manno-octulosonate (R03351, EC 2.7.7.38). Catalysed by 3-deoxy-manno-octulosonate cytidylyltransferase (CMP-KDO synthetase): kdsB_3 (SOV_41050).

[dTDP-L-Rha biosynthesis, Glc-1P => dTDP-L-Rha (module M00793, complete in this genome)]
Step 1: D-Glucose 1-phosphate => dTDP-glucose. dTTP + D-Glucose 1-phosphate <=> Diphosphate + dTDP-glucose (R02328, EC 2.7.7.24). Catalysed by glucose-1-phosphate thymidylyltransferase: rmlA (SOV_40220), rmlA1 (SOV_40670).
Step 2: dTDP-glucose => dTDP-4-oxo-6-deoxy-D-glucose. dTDP-glucose <=> dTDP-4-oxo-6-deoxy-D-glucose + H2O (R06513, EC 4.2.1.46). Catalysed by dTDP-glucose 4,6-dehydratase: rfbB_1 (SOV_40370), rffG (SOV_40660).
Step 3: dTDP-4-oxo-6-deoxy-D-glucose <=> dTDP-4-dehydro-beta-L-rhamnose (R06514, EC 5.1.3.13). Catalysed by dTDP-4-dehydrorhamnose 3,5-epimerase: rfbC_1 (SOV_40360), rfbC_2 (SOV_40570).
Step 4: dTDP-4-dehydro-beta-L-rhamnose => dTDP-L-rhamnose. dTDP-L-rhamnose + NADP+ <=> dTDP-4-dehydro-beta-L-rhamnose + NADPH + H+ (R02777, EC 1.1.1.133). Catalysed by dTDP-4-dehydrorhamnose reductase: rmlD_1 (SOV_40210), rmlD_2 (SOV_47440).

[UDP-Glc biosynthesis, Glc => UDP-Glc (module M00549, complete in this genome)]
Step 1: alpha-D-Glucose => alpha-D-Glucose 6-phosphate. ATP + alpha-D-Glucose <=> ADP + alpha-D-Glucose 6-phosphate (R01786, EC 2.7.1.1). Catalysed by hexokinase: SOV_37160.
Step 2: alpha-D-Glucose 6-phosphate => D-Glucose 1-phosphate. D-Glucose 1-phosphate <=> alpha-D-Glucose 6-phosphate (R00959, EC 5.4.2.2). Catalysed by phosphomannomutase / phosphoglucomutase: algC_2 (SOV_45730).
Step 3: D-Glucose 1-phosphate => UDP-glucose. UTP + D-Glucose 1-phosphate <=> Diphosphate + UDP-glucose (R00289, EC 2.7.7.9). Catalysed by UTP--glucose-1-phosphate uridylyltransferase: gtaB_1 (SOV_40070), gtaB_2 (SOV_40380).

[GDP-Man biosynthesis, Man => GDP-Man (module M01015, complete in this genome)]
Step 1: D-Mannose => D-Mannose 6-phosphate. ATP + D-Mannose <=> ADP + D-Mannose 6-phosphate (R01326, EC 2.7.1.1). Catalysed by hexokinase: SOV_37160.
Step 2: D-Mannose 6-phosphate <=> D-Mannose 1-phosphate (R01818, EC 5.4.2.8). Catalysed by phosphomannomutase: algC_1 (SOV_40080); phosphomannomutase / phosphoglucomutase: algC_2.
Step 3: D-Mannose 1-phosphate => GDP-mannose. GTP + D-Mannose 1-phosphate <=> Diphosphate + GDP-mannose (R00885, EC 2.7.7.13). Catalysed by mannose-1-phosphate guanylyltransferase / mannose-6-phosphate isomerase: algA (SOV_40150).

[GDP-D-Rha biosynthesis, GDP-Man => GDP-D-Rha (module M01018, complete in this genome)]
Step 1: GDP-mannose => GDP-4-dehydro-6-deoxy-D-mannose. GDP-mannose <=> GDP-4-dehydro-6-deoxy-D-mannose + H2O (R00888, EC 4.2.1.47). Catalysed by GDPmannose 4,6-dehydratase: gmd_1 (SOV_46200), gmd_2 (SOV_46210).
Step 2: GDP-4-dehydro-6-deoxy-D-mannose => GDP-6-deoxy-D-mannose. GDP-6-deoxy-D-mannose + NAD+ <=> GDP-4-dehydro-6-deoxy-D-mannose + NADH + H+ (R03397, EC 1.1.1.281). Catalysed by GDP-4-dehydro-6-deoxy-D-mannose reductase: rmd (SOV_09050). Alternatively: GDP-6-deoxy-D-mannose + NADP+ <=> GDP-4-dehydro-6-deoxy-D-mannose + NADPH + H+ (R03399, EC 1.1.1.281). Catalysed by GDP-4-dehydro-6-deoxy-D-mannose reductase: rmd.

[UDP-GlcA/GalA biosynthesis, UDP-Glc => UDP-GlcA => UDP-GalA (module M00999, complete in this genome)]
Step 1: UDP-glucose => UDP-glucuronate. UDP-glucose + H2O + 2 NAD+ <=> UDP-glucuronate + 2 NADH + 2 H+ (R00286, EC 1.1.1.22). Catalysed by UDPglucose 6-dehydrogenase: tuaD (SOV_08420), ywqF (SOV_40190).
Step 2: UDP-glucuronate <=> UDP-D-galacturonate (R01385, EC 5.1.3.6). Catalysed by UDP-glucuronate 4-epimerase: SOV_40180.

[UDP-ManNAcA biosynthesis, UDP-GlcNAc => UDP-ManNAcA (module M01014, complete in this genome)]
Step 1: UDP-N-acetyl-alpha-D-glucosamine <=> UDP-N-acetyl-D-mannosamine (R00420, EC 5.1.3.14). Catalysed by UDP-N-acetylglucosamine 2-epimerase (non-hydrolysing): mnaA (SOV_41550), wbpI (SOV_47380).
Step 2: UDP-N-acetyl-D-mannosamine => UDP-N-acetyl-D-mannosaminouronate. UDP-N-acetyl-D-mannosamine + 2 NAD+ + H2O <=> UDP-N-acetyl-D-mannosaminouronate + 2 NADH + 2 H+ (R03317, EC 1.1.1.336). Catalysed by UDP-N-acetyl-D-mannosaminuronic acid dehydrogenase: wbpA_1 (SOV_09100).

[CDP-Abe biosynthesis, Glc-1P => CDP-Abe (module M01030, partly present)]
Step 1: D-Glucose 1-phosphate => CDP-glucose. CTP + D-Glucose 1-phosphate <=> Diphosphate + CDP-glucose (R00956, EC 2.7.7.33). Catalysed by glucose-1-phosphate cytidylyltransferase: rfbF (SOV_40640).
Step 2: CDP-glucose => CDP-4-dehydro-6-deoxy-D-glucose. CDP-glucose <=> CDP-4-dehydro-6-deoxy-D-glucose + H2O (R02426, EC 4.2.1.45). Catalysed by CDP-glucose 4,6-dehydratase: rfbG (SOV_40630).
Step 3: CDP-4-dehydro-6-deoxy-D-glucose => CDP-4-dehydro-3,6-dideoxy-D-glucose. Reaction R03391 or R03392.
Step 4: CDP-4-dehydro-3,6-dideoxy-D-glucose => CDP-abequose. Reaction R08711.

[UDP-GalNAcA biosynthesis, UDP-GlcNAc => UDP-GalNAcA (module M01036, partly present)]
Step 1: UDP-N-acetyl-alpha-D-glucosamine => UDP-N-acetyl-2-amino-2-deoxy-D-glucuronate. UDP-N-acetyl-alpha-D-glucosamine + 2 NAD+ + H2O <=> UDP-N-acetyl-2-amino-2-deoxy-D-glucuronate + 2 NADH + 2 H+ (R00421, EC 1.1.1.136). Catalysed by UDP-N-acetyl-D-glucosamine/UDP-N-acetyl-D-galactosamine dehydrogenase: wbpA_2 (SOV_09130).
Step 2: UDP-N-acetyl-2-amino-2-deoxy-D-glucuronate <=> UDP-N-acetyl-D-galactosaminuronic acid. Reaction R08706.
Step 3: From the substrate of step 1: UDP-N-acetyl-alpha-D-glucosamine <=> UDP-N-acetyl-D-galactosamine. Reaction R00418.
Step 4: UDP-N-acetyl-D-galactosamine => UDP-N-acetyl-D-galactosaminuronic acid. UDP-N-acetyl-D-galactosamine + 2 NAD+ + H2O <=> UDP-N-acetyl-D-galactosaminuronic acid + 2 NADH + 2 H+ (R06894, EC 1.1.1.-). Catalysed by UDP-N-acetyl-D-glucosamine/UDP-N-acetyl-D-galactosamine dehydrogenase: wbpA_2.

[Further reactions]
UDP-N-acetyl-alpha-D-glucosamine => UDP-2-acetamido-2,6-dideoxy-beta-L-arabino-hexos-4-ulose. UDP-N-acetyl-alpha-D-glucosamine <=> UDP-2-acetamido-2,6-dideoxy-beta-L-arabino-hexos-4-ulose + H2O (R09697, EC 4.2.1.115). Catalysed by UDP-N-acetylglucosamine 4,6-dehydratase: capD (SOV_47450).
2,4-Bis(acetamido)-2,4,6-trideoxy-beta-L-altropyranose => Pseudaminic acid. 2,4-Bis(acetamido)-2,4,6-trideoxy-beta-L-altropyranose + Phosphoenolpyruvate + H2O <=> Pseudaminic acid + Orthophosphate (R09841, EC 2.5.1.97). Catalysed by pseudaminic acid synthase: pseI (SOV_39710).
D-glycero-beta-D-manno-Heptose 7-phosphate => D-glycero-beta-D-manno-Heptose 1,7-bisphosphate. ATP + D-glycero-beta-D-manno-Heptose 7-phosphate <=> ADP + D-glycero-beta-D-manno-Heptose 1,7-bisphosphate (R05646, EC 2.7.1.167). Catalysed by D-glycero-beta-D-manno-heptose-7-phosphate kinase: hldE_1 (SOV_08440), hldE_4 (SOV_40880).
D-glycero-beta-D-manno-Heptose 1-phosphate => ADP-D-glycero-beta-D-manno-heptose. ATP + D-glycero-beta-D-manno-Heptose 1-phosphate <=> Diphosphate + ADP-D-glycero-beta-D-manno-heptose (R05644, EC 2.7.7.70). Catalysed by D-glycero-beta-D-manno-heptose 1-phosphate adenylyltransferase: hldE_2 (SOV_08450), hldE_3 (SOV_40870).
D-Fructose 6-phosphate <=> D-Mannose 6-phosphate. D-Mannose 6-phosphate <=> D-Fructose 6-phosphate (R00772, EC 5.3.1.8). Catalysed by mannose-1-phosphate guanylyltransferase / mannose-6-phosphate isomerase: algA.
dTDP-4-oxo-6-deoxy-D-glucose => dTDP-4-amino-4,6-dideoxy-D-galactose. dTDP-4-amino-4,6-dideoxy-D-galactose + 2-Oxoglutarate <=> dTDP-4-oxo-6-deoxy-D-glucose + L-Glutamate (R04438, EC 2.6.1.59). Catalysed by dTDP-4-amino-4,6-dideoxygalactose transaminase: rffA (SOV_47400).
UDP-glucuronate => UDP-D-xylose. UDP-glucuronate <=> UDP-D-xylose + CO2 (R01384, EC 4.1.1.35). Catalysed by UDP-glucuronate decarboxylase: SOV_08430.
UDP-glucose <=> UDP-alpha-D-galactose (R00291, EC 5.1.3.2). Catalysed by UDP-glucose 4-epimerase: galE (SOV_40270).
D-Glucose 1-phosphate => ADP-glucose. ATP + D-Glucose 1-phosphate <=> Diphosphate + ADP-glucose (R00948, EC 2.7.7.27). Catalysed by glucose-1-phosphate adenylyltransferase: glgC_1 (SOV_00780), glgC_2 (SOV_00800), glgD (SOV_00810), glgC_3 (SOV_19990).
alpha-D-Glucose 6-phosphate <=> D-Fructose 6-phosphate (R13199, EC 5.3.1.9). Catalysed by glucose-6-phosphate isomerase: pgi (SOV_40060).
D-Fructose => D-Fructose 6-phosphate. ATP + D-Fructose <=> ADP + D-Fructose 6-phosphate (R00760, EC 2.7.1.1). Catalysed by hexokinase: SOV_37160.
D-Glucosamine => D-Glucosamine 6-phosphate. ATP + D-Glucosamine <=> ADP + D-Glucosamine 6-phosphate (R01961, EC 2.7.1.1). Catalysed by hexokinase: SOV_37160.

[Modules complete in this genome]
CMP-KDO biosynthesis, ribulose-5P => CMP-KDO (M00063)
UDP-Glc biosynthesis, Glc => UDP-Glc (M00549)
dTDP-L-Rha biosynthesis, Glc-1P => dTDP-L-Rha (M00793)
UDP-GlcNAc biosynthesis, prokaryotes, Fru-6P => UDP-GlcNAc (M00909)
UDP-MurNAc biosynthesis, Fru-6P => UDP-MurNAc (M00995)
UDP-GlcA/GalA biosynthesis, UDP-Glc => UDP-GlcA => UDP-GalA (M00999)
UDP-ManNAcA biosynthesis, UDP-GlcNAc => UDP-ManNAcA (M01014)
GDP-Man biosynthesis, Man => GDP-Man (M01015)
GDP-Man biosynthesis, Fru-6P => GDP-Man (M01000)
GDP-D-Rha biosynthesis, GDP-Man => GDP-D-Rha (M01018)
